Lactobacillus johnsonii N6.2 (Tjmoutinho/Lactobacillus): Glycolysis / Gluconeogenesis
Organism: Lactobacillus johnsonii N6.2
18 reactions and 23 genes.
The model file names no subsystems; reactions are grouped by the subsystem or pathway that their identifiers have in BiGG, VMH, KEGG or MetaCyc, so a group may be only a fragment of its pathway.

1. ATP:oxaloacetate carboxy-lyase (transphosphorylating;phosphoenolpyruvate-forming), EC 4.1.1.49
   ATP + Oxaloacetate => ADP + CO2 + Phosphoenolpyruvate  (cytosol)
   Genes: 1408186_._3_._peg_._159

2. ITP:oxaloacetate carboxy-lyase (adding ITP; phosphoenolpyruvate-forming), EC 4.1.1.32
   Oxaloacetate + ITP <=> CO2 + Phosphoenolpyruvate + IDP  (cytosol)
   Genes: 1408186_._3_._peg_._1230

3. ATP:pyruvate 2-O-phosphotransferase, EC 2.7.1.40
   ATP + Pyruvate <=> ADP + Phosphoenolpyruvate + H+  (cytosol)
   Genes: 1408186_._3_._peg_._1058

4. 2-phospho-D-glycerate hydro-lyase (phosphoenolpyruvate-forming), EC 4.2.1.11
   2-Phospho-D-glycerate <=> H2O + Phosphoenolpyruvate  (cytosol)
   Genes: 1408186_._3_._peg_._1258 or 1408186_._3_._peg_._784 or 1408186_._3_._peg_._883

5. Salicin 6-phosphate glucohydrolase, EC 3.2.1.86
   H2O + Salicin-6P => beta-D-Glucose 6-phosphate + Saligenin  (cytosol)
   Genes: (1408186_._3_._peg_._198 or 1408186_._3_._peg_._203 or 1408186_._3_._peg_._209) or (1408186_._3_._peg_._198 or 1408186_._3_._peg_._203 or 1408186_._3_._peg_._209)

6. beta-D-Glucose 6-phosphate ketol-isomerase, EC 5.3.1.9
   beta-D-Glucose 6-phosphate <=> D-fructose-6-phosphate  (cytosol)
   Genes: 1408186_._3_._peg_._1209

7. alpha-D-Glucose 6-phosphate ketol-isomerase, EC 5.1.3.15, 5.3.1.9
   D-glucose-6-phosphate <=> beta-D-Glucose 6-phosphate  (cytosol)
   Genes: 1408186_._3_._peg_._1209

8. D-Glyceraldehyde-3-phosphate:NAD+ oxidoreductase(phosphorylating), EC 1.2.1.12, 1.2.1.59
   NAD + Phosphate + Glyceraldehyde3-phosphate <=> NADH + H+ + 1,3-Bisphospho-D-glycerate  (cytosol)
   Genes: 1408186_._3_._peg_._1261

9. ATP:3-phospho-D-glycerate 1-phosphotransferase, EC 2.7.2.3
   ATP + 3-Phosphoglycerate <=> ADP + 1,3-Bisphospho-D-glycerate  (cytosol)
   Genes: 1408186_._3_._peg_._1260

10. GTP:oxaloacetate carboxy-lyase (adding GTP;phosphoenolpyruvate-forming), EC 4.1.1.32
   Oxaloacetate + GTP => CO2 + GDP + Phosphoenolpyruvate  (cytosol)
   Genes: 1408186_._3_._peg_._1230

11. (S)-Lactate:NAD+ oxidoreductase, EC 1.1.1.27
   NAD + L-Lactate <=> NADH + Pyruvate + H+  (cytosol)
   Genes: (1408186_._3_._peg_._1461 or 1408186_._3_._peg_._1742 or 1408186_._3_._peg_._279 or 1408186_._3_._peg_._797) or (1408186_._3_._peg_._1461 or 1408186_._3_._peg_._1742 or 1408186_._3_._peg_._279 or 1408186_._3_._peg_._797)

12. pyruvate:thiamin diphosphate acetaldehydetransferase (decarboxylating), EC 1.2.4.1, 2.2.1.6, 4.1.1.1
   Pyruvate + TPP + H+ => CO2 + 2-Hydroxyethyl-ThPP  (cytosol)
   Genes: 1408186_._3_._peg_._1016

13. D-glyceraldehyde-3-phosphate aldose-ketose-isomerase, EC 5.3.1.1
   Glyceraldehyde3-phosphate <=> Glycerone-phosphate  (cytosol)
   Genes: 1408186_._3_._peg_._1259

14. Arbutin 6-phosphate glucohydrolase, EC 3.2.1.86
   H2O + Arbutin-6P => Quinol + beta-D-Glucose 6-phosphate  (cytosol)
   Genes: (1408186_._3_._peg_._198 or 1408186_._3_._peg_._203 or 1408186_._3_._peg_._209) or (1408186_._3_._peg_._198 or 1408186_._3_._peg_._203 or 1408186_._3_._peg_._209)

15. 2-Phospho-D-glycerate 2,3-phosphomutase, EC 5.4.2.1, 5.4.2.11, 5.4.2.12
   2-Phospho-D-glycerate <=> 3-Phosphoglycerate  (cytosol)
   Genes: 1408186_._3_._peg_._174 or 1408186_._3_._peg_._344

16. Ethanol:NAD+ oxidoreductase, EC 1.1.1.1, 1.1.1.71
   NAD + Ethanol <=> NADH + H+ + Acetaldehyde  (cytosol)
   Genes: 1408186_._3_._peg_._1495 or 1408186_._3_._peg_._1495

17. alpha-D-Glucose 1-phosphate 1,6-phosphomutase, EC 5.4.2.2, 5.4.2.5
   Glucose-1-phosphate <=> D-glucose-6-phosphate  (cytosol)
   Genes: 1408186_._3_._peg_._229

18. D-glucose 1-epimerase, EC 5.1.3.3
   D-Glucose <=> beta-D-Glucose  (cytosol)
   Genes: 1408186_._3_._peg_._1277